tetrapyrrole biosynthesis II (from glycine) in an organism or community that the file does not name
Subsystem of output (mishakula-group/BioEMMA_article), a genome-scale metabolic model of an organism or community that the file does not name. It holds 3 reactions and 3 genes.

1. 5-aminolevulinate hydro-lyase (adding 5-aminolevulinate and cyclizing; porphobilinogen-forming) (rxn00029_c0), EC 4.2.1.24
   2 5-Aminolevulinate -> 2 H2O + H+ + Porphobilinogen  (cytosol)
   Genes: BJKHBEAE_04295
   KEGG R00036; MetaNetX MNXR103095

2. porphobilinogen:(4-[2-carboxyethyl]-3-[carboxymethyl]pyrrol-2-yl)methyltransferase (hydrolysing) (rxn00060_c0), EC 2.5.1.61
   H2O + 4 Porphobilinogen -> 4 NH3 + Hydroxymethylbilane  (cytosol)
   Genes: BJKHBEAE_03081
   KEGG R00084; MetaNetX MNXR100658

3. Hydroxymethylbilane hydro-lyase(cyclizing) (rxn02264_c0), EC 4.2.1.75
   Hydroxymethylbilane <-> H2O + UroporphyrinogenIII  (cytosol)
   Genes: BJKHBEAE_03080
   KEGG R03165; MetaNetX MNXR105139

Genes: BJKHBEAE_04295, BJKHBEAE_03081, BJKHBEAE_03080